Pathway: Vitamin B6 metabolism - Enterobacter sp. SGAir0187
KEGG pathway lni00750
Organism: Enterobacter sp. SGAir0187 (Prokaryotes > Bacteria > Enterobacteria > Enterobacter)
Projected from a reference pathway through KEGG orthologs, so not all of it need apply to this organism.
Class: Metabolism > Metabolism of cofactors and vitamins

Pyridoxal phosphate biosynthesis, erythrose-4P => pyridoxal-P (module M00124, complete in this genome):
Step 1: D-Erythrose 4-phosphate <=> 4-Phospho-D-erythronate. D-Erythrose 4-phosphate + NAD+ + H2O <=> 4-Phospho-D-erythronate + NADH + H+ (R01825, EC 1.2.1.72). Catalysed by D-erythrose 4-phosphate dehydrogenase: CWR52_16580.
Step 2: 4-Phospho-D-erythronate <=> 2-Oxo-3-hydroxy-4-phosphobutanoate. 4-Phospho-D-erythronate + NAD+ <=> 2-Oxo-3-hydroxy-4-phosphobutanoate + NADH + H+ (R04210, EC 1.1.1.290). Catalysed by erythronate-4-phosphate dehydrogenase: pdxB (CWR52_19360).
Step 3: 2-Oxo-3-hydroxy-4-phosphobutanoate <=> O-Phospho-4-hydroxy-L-threonine. O-Phospho-4-hydroxy-L-threonine + 2-Oxoglutarate <=> 2-Oxo-3-hydroxy-4-phosphobutanoate + L-Glutamate (R05085, EC 2.6.1.52). Catalysed by phosphoserine aminotransferase: serC (CWR52_04740).
Step 4: O-Phospho-4-hydroxy-L-threonine => 2-Amino-3-oxo-4-phosphonooxybutyrate. O-Phospho-4-hydroxy-L-threonine + NAD+ <=> 2-Amino-3-oxo-4-phosphonooxybutyrate + NADH + H+ (R05681, EC 1.1.1.262). Catalysed by 4-hydroxythreonine-4-phosphate dehydrogenase: pdxA (CWR52_08750).
Step 5: 2-Amino-3-oxo-4-phosphonooxybutyrate => 3-Amino-2-oxopropyl phosphate. 2-Amino-3-oxo-4-phosphonooxybutyrate <=> 3-Amino-2-oxopropyl phosphate + CO2 (R07406, EC 1.1.1.262). Catalysed by 4-hydroxythreonine-4-phosphate dehydrogenase: pdxA.
Step 6: 3-Amino-2-oxopropyl phosphate => Pyridoxine phosphate. 3-Amino-2-oxopropyl phosphate + 1-Deoxy-D-xylulose 5-phosphate <=> Pyridoxine phosphate + Orthophosphate + 2 H2O (R05838, EC 2.6.99.2). Catalysed by pyridoxine 5-phosphate synthase: CWR52_18235.
Step 7: Pyridoxine phosphate => Pyridoxal phosphate. Pyridoxine phosphate + Oxygen <=> Hydrogen peroxide + Pyridoxal phosphate (R00278, EC 1.4.3.5). Catalysed by pyridoxamine 5'-phosphate oxidase: pdxH (CWR52_02465).

Further reactions:
O-Phospho-4-hydroxy-L-threonine => 4-Hydroxy-L-threonine. O-Phospho-4-hydroxy-L-threonine + H2O <=> 4-Hydroxy-L-threonine + Orthophosphate (R05086, EC 4.2.3.1). Catalysed by threonine synthase: CWR52_08905.
Pyridoxine <=> Pyridoxal. Pyridoxine + NADP+ <=> Pyridoxal + NADPH + H+ (R01708, EC 1.1.1.65). Catalysed by pyridoxine 4-dehydrogenase: CWR52_02245.
Pyridoxal => Pyridoxal phosphate. ATP + Pyridoxal <=> ADP + Pyridoxal phosphate (R00174, EC 2.7.1.35). Catalysed by pyridoxine kinase: pdxY (CWR52_02455), CWR52_18930.
Pyridoxal phosphate => Pyridoxal. Pyridoxal phosphate + H2O <=> Pyridoxal + Orthophosphate (R00173, EC 3.1.3.74). Catalysed by pyridoxal phosphatase: CWR52_05645; sugar-phosphatase / pyridoxal phosphatase: yigL (CWR52_13595).
Pyridoxine <=> Pyridoxal. Pyridoxine + Oxygen <=> Pyridoxal + Hydrogen peroxide (R01711, EC 1.4.3.5). Catalysed by pyridoxamine 5'-phosphate oxidase: pdxH.
Pyridoxine => Pyridoxine phosphate. ATP + Pyridoxine <=> ADP + Pyridoxine phosphate (R01909, EC 2.7.1.35). Catalysed by pyridoxine kinase: pdxY, CWR52_18930.
Pyridoxine phosphate => Pyridoxine. Pyridoxine + Orthophosphate <=> Pyridoxine phosphate + H2O (R01911, EC 3.1.3.74). Catalysed by sugar-phosphatase / pyridoxal phosphatase: yigL.
Pyridoxamine phosphate => Pyridoxal phosphate. Pyridoxamine phosphate + H2O + Oxygen <=> Pyridoxal phosphate + Ammonia + Hydrogen peroxide (R00277, EC 1.4.3.5). Catalysed by pyridoxamine 5'-phosphate oxidase: pdxH.
Pyridoxamine <=> Pyridoxal. Pyridoxamine + H2O + Oxygen <=> Pyridoxal + Ammonia + Hydrogen peroxide (R01710, EC 1.4.3.5). Catalysed by pyridoxamine 5'-phosphate oxidase: pdxH.
Pyridoxamine => Pyridoxamine phosphate. ATP + Pyridoxamine <=> ADP + Pyridoxamine phosphate (R02493, EC 2.7.1.35). Catalysed by pyridoxine kinase: pdxY, CWR52_18930.

Modules complete in this genome:
Pyridoxal phosphate biosynthesis, erythrose-4P => pyridoxal-P (M00124)
